Mycobacterium_SEED_model (GalanVE/MeIA_2025_Bioinformatica): Sulfur metabolism
Organism: an organism or community that the file does not name
3 reactions and 5 genes.
The model file names no subsystems; reactions are grouped by the subsystem or pathway that their identifiers have in BiGG, VMH, KEGG or MetaCyc, so a group may be only a fragment of its pathway.

- APS + FADH2 → FAD + AMP + 2 H+ + Sulfite in the cytosol_0. AMP sulfite acceptor oxidoreductase adenosine 5 phosphosulfate forming (EC 1.8.99.2), encoded by fig|6666666.1447716.peg.2281 and fig|6666666.1447716.peg.2285.
- 3 H2O + 3 NADP + H2S ⇌ 3 NADPH + 3 H+ + Sulfite in the cytosol_0. hydrogen-sulfide:NADP+ oxidoreductase (EC 1.8.1.2, 1.8.2.2), encoded by unknown gene and (fig|6666666.1447716.peg.2526 or fig|6666666.1447716.peg.2532).
- 3-phosphoadenylylsulfate + trdrd → Adenosine 3-5-bisphosphate + H+ + Sulfite + trdox in the cytosol_0. adenosine 3 5 bisphosphate sulfite oxidized thioredoxin oxidoreductase 3 phosphoadenosine 5 phosphosulfate forming (EC 1.8.4.8), encoded by unknown gene and fig|6666666.1447716.peg.1683.